protein (wtscott31/megasphaera-mjr8396c-gem): heterolactic fermentation
Organism: an organism or community that the file does not name
85 reactions and 17 genes.

1. ATP:D-glucose 6-phosphotransferase (rxn00216_c0), EC 2.7.1.1, 2.7.1.2
   D-Glucose + ATP -> H+ + ADP + D-glucose-6-phosphate  (cytosol)
   Genes: WP_011743321.1

2. D-glucose-6-phosphate aldose-ketose-isomerase (rxn00558_c0), EC 5.3.1.9
   D-glucose-6-phosphate <-> D-fructose-6-phosphate  (cytosol)
   Genes: WP_026647255.1

3. beta-D-Glucose 6-phosphate ketol-isomerase (rxn02380_c0), EC 5.3.1.9
   beta-D-Glucose 6-phosphate <-> D-fructose-6-phosphate  (cytosol)
   Genes: WP_026647255.1

4. D-glucose-6-phosphate:NADP+ 1-oxidoreductase (rxn00604_c0), EC 1.1.1.49
   NADP + D-glucose-6-phosphate <-> H+ + NADPH + 6-phospho-D-glucono-1-5-lactone  (cytosol)
   Genes: WP_034984327.1

5. beta-D-Glucose-6-phosphate:NADP+ 1-oxoreductase (rxn01975_c0), EC 1.1.1.49
   NADP + beta-D-Glucose 6-phosphate <-> H+ + NADPH + 6-phospho-D-glucono-1-5-lactone  (cytosol)
   Genes: WP_034984327.1

6. D-glucose-6-phosphate:NADP+ 1-oxidoreductase (rxn15072_c0), EC 1.1.1.49
   NADP + 6-O-phosphonato-alpha-D-glucopyranose <-> H+ + NADPH + 6-phospho-D-glucono-1-5-lactone  (cytosol)
   Genes: WP_034984327.1

7. alpha-D-Glucose 6-phosphate ketol-isomerase (rxn01977_c0), EC 5.3.1.9
   D-glucose-6-phosphate <-> beta-D-Glucose 6-phosphate  (cytosol)
   Genes: WP_026647255.1

8. 2-phospho-D-glycerate hydro-lyase (phosphoenolpyruvate-forming) (rxn00459_c0), EC 4.2.1.11
   2-Phospho-D-glycerate <-> H2O + Phosphoenolpyruvate  (cytosol)
   Genes: WP_003808948.1

9. ATP:pyruvate 2-O-phosphotransferase (rxn00148_c0), EC 2.7.1.40
   H+ + ADP + Phosphoenolpyruvate -> Pyruvate + ATP  (cytosol)
   Genes: WP_021913704.1

10. (S)-Lactate:NAD+ oxidoreductase (rxn00499_c0), EC 1.1.1.27
   NAD + L-Lactate <-> H+ + Pyruvate + NADH  (cytosol)
   Genes: WP_003810784.1

11. GTP:pyruvate 2-O-phosphotransferase (rxn00304_c0), EC 2.7.1.40
   H+ + Phosphoenolpyruvate + GDP -> Pyruvate + GTP  (cytosol)
   Genes: WP_021913704.1

12. CTP:pyruvate 2-O-phosphotransferase (rxn00411_c0), EC 2.7.1.40
   H+ + Phosphoenolpyruvate + CDP -> Pyruvate + CTP  (cytosol)
   Genes: WP_021913704.1

13. UTP:pyruvate 2-O-phosphotransferase (rxn00460_c0), EC 2.7.1.40
   H+ + UDP + Phosphoenolpyruvate -> Pyruvate + UTP  (cytosol)
   Genes: WP_021913704.1

14. ITP:pyruvate 2-O-phosphotransferase (rxn00517_c0), EC 2.7.1.40
   H+ + Phosphoenolpyruvate + IDP -> Pyruvate + ITP  (cytosol)
   Genes: WP_021913704.1

15. ITP:D-glucose 6-phosphotransferase (rxn00518_c0), EC 2.7.1.1, 2.7.1.2
   D-Glucose + ITP -> H+ + D-glucose-6-phosphate + IDP  (cytosol)
   Genes: WP_011743321.1

16. ITP:D-fructose 6-phosphotransferase (rxn00635_c0), EC 2.7.1.1, 2.7.1.2
   D-Fructose + ITP -> H+ + IDP + D-fructose-6-phosphate  (cytosol)
   Genes: WP_011743321.1

17. ITP:D-mannose 6-phosphotransferase (rxn00976_c0), EC 2.7.1.1, 2.7.1.2
   ITP + D-Mannose -> H+ + IDP + D-mannose-6-phosphate  (cytosol)
   Genes: WP_011743321.1

18. ITP:D-glucosamine 6-phosphotransferase (rxn01442_c0), EC 2.7.1.1, 2.7.1.2
   ITP + GLUM -> H+ + IDP + D-Glucosamine phosphate  (cytosol)
   Genes: WP_011743321.1

19. ITP:D-hexose 6-phosphotransferase (rxn02043_c0), EC 2.7.1.1, 2.7.1.2
   ITP + D-Hexose -> IDP + D-Hexose 6-phosphate  (cytosol)
   Genes: WP_011743321.1

20. ITP:D-hexose 6-phosphotransferase (rxn02059_c0), EC 2.7.1.1, 2.7.1.2
   ITP + Sorbitol -> H+ + IDP + Sorbitol 6-phosphate  (cytosol)
   Genes: WP_011743321.1

21. ITP:D-glucose 6-phosphotransferase (rxn15058_c0), EC 2.7.1.1, 2.7.1.2
   ITP + ALPHA-D-GLUCOSE -> H+ + IDP + 6-O-phosphonato-alpha-D-glucopyranose  (cytosol)
   Genes: WP_011743321.1

22. alpha-D-Glucose 6-phosphate ketol-isomerase (rxn15364_c0), EC 5.3.1.9
   6-O-phosphonato-alpha-D-glucopyranose <-> 6-O-phosphonato-beta-D-fructofuranose  (cytosol)
   Genes: WP_026647255.1

23. ITP:D-glucose 6-phosphotransferase (rxn15059_c0), EC 2.7.1.1, 2.7.1.2
   beta-D-Glucose + ITP -> H+ + IDP + beta-D-Glucose 6-phosphate  (cytosol)
   Genes: WP_011743321.1

24. ITP:D-fructose 6-phosphotransferase (rxn15084_c0), EC 2.7.1.1, 2.7.1.2
   D-Fructose + ITP -> H+ + IDP + 6-O-phosphonato-beta-D-fructofuranose  (cytosol)
   Genes: WP_011743321.1

25. ITP:D-mannose 6-phosphotransferase (rxn15175_c0), EC 2.7.1.1, 2.7.1.2
   ITP + ALPHA-D-MANNOSE -> H+ + IDP + D-mannose-6-phosphate  (cytosol)
   Genes: WP_011743321.1

26. ITP:D-mannose 6-phosphotransferase (rxn15176_c0), EC 2.7.1.1, 2.7.1.2
   ITP + beta-D-Mannose -> H+ + IDP + D-mannose-6-phosphate  (cytosol)
   Genes: WP_011743321.1

27. ITP:D-glucosamine 6-phosphotransferase (rxn15287_c0), EC 2.7.1.1, 2.7.1.2
   ITP + beta-D-Glucosamine -> H+ + IDP + D-Glucosamine phosphate  (cytosol)
   Genes: WP_011743321.1

28. dATP:pyruvate 2-O-phosphotransferase (rxn00840_c0), EC 2.7.1.40
   H+ + Phosphoenolpyruvate + dADP -> Pyruvate + dATP  (cytosol)
   Genes: WP_021913704.1

29. dATP:D-glucose 6-phosphotransferase (rxn00841_c0), EC 2.7.1.1, 2.7.1.2
   D-Glucose + dATP -> H+ + D-glucose-6-phosphate + dADP  (cytosol)
   Genes: WP_011743321.1

30. dATP:D-fructose 6-phosphotransferase (rxn00842_c0), EC 2.7.1.1, 2.7.1.2
   D-Fructose + dATP -> H+ + D-fructose-6-phosphate + dADP  (cytosol)
   Genes: WP_011743321.1

31. dATP:D-mannose 6-phosphotransferase (rxn00978_c0), EC 2.7.1.1, 2.7.1.2
   dATP + D-Mannose -> H+ + dADP + D-mannose-6-phosphate  (cytosol)
   Genes: WP_011743321.1

32. dATP:D-glucosamine 6-phosphotransferase (rxn01443_c0), EC 2.7.1.1, 2.7.1.2
   dATP + GLUM -> H+ + D-Glucosamine phosphate + dADP  (cytosol)
   Genes: WP_011743321.1

33. dATP:D-hexose 6-phosphotransferase (rxn02044_c0), EC 2.7.1.1, 2.7.1.2
   dATP + D-Hexose -> dADP + D-Hexose 6-phosphate  (cytosol)
   Genes: WP_011743321.1

34. dATP:D-hexose 6-phosphotransferase (rxn02060_c0), EC 2.7.1.1, 2.7.1.2
   Sorbitol + dATP -> H+ + dADP + Sorbitol 6-phosphate  (cytosol)
   Genes: WP_011743321.1

35. dATP:D-glucose 6-phosphotransferase (rxn15148_c0), EC 2.7.1.1, 2.7.1.2
   dATP + ALPHA-D-GLUCOSE -> H+ + dADP + 6-O-phosphonato-alpha-D-glucopyranose  (cytosol)
   Genes: WP_011743321.1

36. dATP:D-glucose 6-phosphotransferase (rxn15149_c0), EC 2.7.1.1, 2.7.1.2
   beta-D-Glucose + dATP -> H+ + dADP + beta-D-Glucose 6-phosphate  (cytosol)
   Genes: WP_011743321.1

37. dATP:D-fructose 6-phosphotransferase (rxn15150_c0), EC 2.7.1.1, 2.7.1.2
   D-Fructose + dATP -> H+ + dADP + 6-O-phosphonato-beta-D-fructofuranose  (cytosol)
   Genes: WP_011743321.1

38. dATP:D-mannose 6-phosphotransferase (rxn15180_c0), EC 2.7.1.1, 2.7.1.2
   dATP + ALPHA-D-MANNOSE -> H+ + dADP + D-mannose-6-phosphate  (cytosol)
   Genes: WP_011743321.1

39. dATP:D-mannose 6-phosphotransferase (rxn15181_c0), EC 2.7.1.1, 2.7.1.2
   dATP + beta-D-Mannose -> H+ + dADP + D-mannose-6-phosphate  (cytosol)
   Genes: WP_011743321.1

40. dATP:D-glucosamine 6-phosphotransferase (rxn15288_c0), EC 2.7.1.1, 2.7.1.2
   dATP + beta-D-Glucosamine -> H+ + D-Glucosamine phosphate + dADP  (cytosol)
   Genes: WP_011743321.1

41. dGTP:pyruvate 2-O-phosphotransferase (rxn01354_c0), EC 2.7.1.40
   H+ + Phosphoenolpyruvate + dGDP -> Pyruvate + dGTP  (cytosol)
   Genes: WP_021913704.1

42. NTP:pyruvate O2-phosphotransferase (rxn01667_c0), EC 2.7.1.40
   H+ + Phosphoenolpyruvate + NDP -> Pyruvate + NTP  (cytosol)
   Genes: WP_021913704.1

43. Ethanol:NAD+ oxidoreductase (rxn00543_c0), EC 1.1.1.1
   NAD + Ethanol <-> H+ + NADH + Acetaldehyde  (cytosol)
   Genes: WP_003808254.1 or WP_038444075.1

44. acetaldehyde:NAD+ oxidoreductase (CoA-acetylating) (rxn00171_c0), EC 1.2.1.10
   NAD + CoA + Acetaldehyde <-> H+ + NADH + Acetyl-CoA  (cytosol)
   Genes: WP_038444075.1

45. acetyl-CoA:phosphate acetyltransferase (rxn00173_c0), EC 2.3.1.8
   Phosphate + Acetyl-CoA <-> CoA + Acetylphosphate  (cytosol)
   Genes: WP_038444392.1

46. ATP:D-fructose 6-phosphotransferase (rxn00547_c0), EC 2.7.1.1, 2.7.1.2
   ATP + D-Fructose -> H+ + ADP + D-fructose-6-phosphate  (cytosol)
   Genes: WP_011743321.1

47. Glycerol:NAD+ oxidoreductase (rxn00763_c0), EC 1.1.1.1
   NAD + Glycerol <-> H+ + NADH + D-Glyceraldehyde  (cytosol)
   Genes: WP_003808254.1 or WP_034984259.1 or WP_038444075.1 or WP_038445184.1 or WP_038445431.1

48. butanal:NAD+ oxidoreductase (CoA-acylating) (rxn00869_c0), EC 1.2.1.10
   NAD + CoA + Butanal <-> H+ + NADH + Butyryl-CoA  (cytosol)
   Genes: WP_038444075.1

49. ATP:D-mannose 6-phosphotransferase (rxn00975_c0), EC 2.7.1.1, 2.7.1.2
   ATP + D-Mannose -> H+ + ADP + D-mannose-6-phosphate  (cytosol)
   Genes: WP_011743321.1

50. 2-Phospho-D-glycerate 2,3-phosphomutase (rxn01106_c0), EC 5.4.2.11
   2-Phospho-D-glycerate <-> 3-Phosphoglycerate  (cytosol)
   Genes: WP_003808215.1

51. ATP:3-phospho-D-glycerate 1-phosphotransferase (rxn01100_c0), EC 2.7.2.3
   ATP + 3-Phosphoglycerate <-> ADP + 1,3-Bisphospho-D-glycerate  (cytosol)
   Genes: WP_021913443.1

52. D-Glyceraldehyde-3-phosphate:NAD+ oxidoreductase(phosphorylating) (rxn00781_c0), EC 1.2.1.12
   Phosphate + NAD + Glyceraldehyde3-phosphate <-> H+ + NADH + 1,3-Bisphospho-D-glycerate  (cytosol)
   Genes: WP_003810708.1

53. 3-phospho-D-glycerate 1,2-phosphomutase (rxn01216_c0), EC 5.4.2.11
   H+ + 1,3-Bisphospho-D-glycerate -> DPG  (cytosol)
   Genes: WP_003808215.1

54. 2,3-bisphospho-D-glycerate 2-phosphohydrolase (rxn01104_c0), EC 5.4.2.11
   H2O + DPG -> Phosphate + 2 H+ + 3-Phosphoglycerate  (cytosol)
   Genes: WP_003808215.1

55. D-Ribulose-5-phosphate 3-epimerase (rxn01116_c0), EC 5.1.3.1
   D-Ribulose5-phosphate <-> D-Xylulose5-phosphate  (cytosol)
   Genes: WP_038444440.1

56. D-Xylulose 5-phosphate D-glyceraldehyde-3-phosphate-lyase (adding phosphate; acetyl-phosphate-forming) (rxn01187_c0), EC 4.1.2.9
   Phosphate + D-Xylulose5-phosphate -> H2O + Acetylphosphate + Glyceraldehyde3-phosphate  (cytosol)
   Genes: WP_011743105.1

57. ATP:beta-D-glucose 6-phosphotransferase (rxn01169_c0), EC 2.7.1.1, 2.7.1.2
   beta-D-Glucose + ATP -> H+ + ADP + beta-D-Glucose 6-phosphate  (cytosol)
   Genes: WP_011743321.1

58. ATP:D-glucosamine 6-phosphotransferase (rxn01439_c0), EC 2.7.1.1, 2.7.1.2
   ATP + GLUM -> H+ + ADP + D-Glucosamine phosphate  (cytosol)
   Genes: WP_011743321.1

59. Retinol:NAD+ oxidoreductase (rxn01530_c0), EC 1.1.1.1
   NAD + Retinol <-> H+ + NADH + Retinal  (cytosol)
   Genes: WP_003808254.1 or WP_038444075.1

60. (R)-Mevalonate:NAD+ oxidoreductase (rxn01608_c0), EC 1.1.1.1
   NADH + Mevaldate -> NAD + Mevalonic acid  (cytosol)
   Genes: WP_003808254.1 or WP_038444075.1

61. Propane-1,3-diol:NAD+ 1-oxidoreductase (rxn01710_c0), EC 1.1.1.1
   H+ + NADH + Propanal <-> NAD + Optal  (cytosol)
   Genes: WP_003808254.1 or WP_038444075.1

62. Phenylethylalcohol:NAD+ oxidoreductase (rxn01902_c0), EC 1.1.1.1
   NAD + 2-phenylethanol <-> H+ + NADH + alpha-Tolualdehyde  (cytosol)
   Genes: WP_003808254.1 or WP_038444075.1

63. ATP:D-hexose 6-phosphotransferase (rxn02042_c0), EC 2.7.1.1, 2.7.1.2
   ATP + D-Hexose -> ADP + D-Hexose 6-phosphate  (cytosol)
   Genes: WP_011743321.1

64. ATP:D-hexose 6-phosphotransferase (rxn02057_c0), EC 2.7.1.1, 2.7.1.2
   ATP + Sorbitol -> H+ + ADP + Sorbitol 6-phosphate  (cytosol)
   Genes: WP_011743321.1

65. 3-Mercaptolactate:NAD+ oxidoreductase (rxn02228_c0), EC 1.1.1.27
   NAD + 3-Mercaptolactate <-> H+ + NADH + Mercaptopyruvate  (cytosol)
   Genes: WP_003810784.1

66. 3-Phospho-D-erythronate hydro-lyase (rxn02936_c0), EC 4.2.1.11
   3-Phospho-D-erythronate <-> H2O + Phosphoenol-4-deoxy-3-tetrulosonate  (cytosol)
   Genes: WP_003808948.1

67. 4-Hydroxyphenylethanol:NAD+ oxidoreductase (rxn02996_c0), EC 1.1.1.1
   NAD + Tyrosol <-> H+ + NADH + 4-Hydroxyphenylacetaldehyde  (cytosol)
   Genes: WP_003808254.1 or WP_038444075.1

68. rxn03282 (rxn03282_c0), EC 1.1.1.1
   NAD + 5beta-Cholestane-3alpha,7alpha,26-triol <-> H+ + NADH + 3alpha,7alpha-Dihydroxy-5beta-cholestan-26-al  (cytosol)
   Genes: WP_003808254.1 or WP_038444075.1

69. 3,4-Dihydroxyphenylethyleneglycol:NAD+ oxidoreductase (rxn03333_c0), EC 1.1.1.1
   NAD + 3,4-Dihydroxyphenylethyleneglycol <-> H+ + NADH + 3,4-Dihydroxymandelaldehyde  (cytosol)
   Genes: WP_003808254.1 or WP_038444075.1

70. 3-Methylbutanol:NAD(P) oxidoreductase (rxn03955_c0), EC 1.1.1.1
   NAD + Isoamyl alcohol <-> H+ + NADH + 3-Methylbutanal  (cytosol)
   Genes: WP_003808254.1 or WP_038444075.1

71. 1-hydroxymethylnaphthalene:NAD+ oxidoreductase (rxn04726_c0), EC 1.1.1.1
   NAD + 1-Naphthalenemethanol <-> H+ + NADH + 1-Naphthaldehyde  (cytosol)
   Genes: WP_003808254.1 or WP_038444075.1

72. (2-naphthyl)methanol:NAD+ oxidoreductase (rxn04736_c0), EC 1.1.1.1
   NAD + (2-Naphthyl)methanol <-> H+ + NADH + 2-Naphthaldehyde  (cytosol)
   Genes: WP_003808254.1 or WP_038444075.1

73. Trichloroethanol:NAD+ oxidoreductase (rxn04908_c0), EC 1.1.1.1
   H+ + NADH + Chloral hydrate -> H2O + NAD + Trichloroethanol  (cytosol)
   Genes: WP_003808254.1 or WP_038444075.1

74. alcophosphamide:NAD+ oxidoreductase (rxn11809_c0), EC 1.1.1.1
   H+ + NADH + Aldophosphamide <-> NAD + Alcophosphamide  (cytosol)
   Genes: WP_003808254.1 or WP_038444075.1

75. 2-phenyl-1,3-propanediol monocarbamate:NAD+ oxidoreductase (rxn11834_c0), EC 1.1.1.1
   NAD + 2-Phenyl-1,3-propanediol monocarbamate <-> H+ + NADH + 3-Carbamoyl-2-phenylpropionaldehyde  (cytosol)
   Genes: WP_003808254.1 or WP_038444075.1

76. 4-hydroxy-5-phenyltetrahydro-1,3-oxazin-2-one:NAD+ oxidoreductase (rxn11838_c0), EC 1.1.1.1
   NAD + 4-Hydroxy-5-phenyltetrahydro-1,3-oxazin-2-one <-> H+ + NADH + 5-Phenyl-1,3-oxazinane-2,4-dione  (cytosol)
   Genes: WP_003808254.1 or WP_038444075.1

77. trans-3-Chloro-2-propene-1-ol:NAD+ oxidoreductase (rxn14054_c0), EC 1.1.1.1
   NAD + trans-3-Chloro-2-propene-1-ol <-> H+ + NADH + 3-Chloroallyl aldehyde  (cytosol)
   Genes: WP_003808254.1 or WP_038444075.1

78. cis-3-Chloro-2-propene-1-ol:NAD+ oxidoreductase (rxn14089_c0), EC 1.1.1.1
   NAD + cis-3-Chloro-2-propene-1-ol <-> H+ + NADH + cis-3-Chloroallyl aldehyde  (cytosol)
   Genes: WP_003808254.1 or WP_038444075.1

79. ATP:D-fructose 6-phosphotransferase (rxn15081_c0), EC 2.7.1.1, 2.7.1.2
   ATP + D-Fructose -> H+ + ADP + 6-O-phosphonato-beta-D-fructofuranose  (cytosol)
   Genes: WP_011743321.1

80. ATP:D-mannose 6-phosphotransferase (rxn15173_c0), EC 2.7.1.1, 2.7.1.2
   ATP + ALPHA-D-MANNOSE -> H+ + ADP + D-mannose-6-phosphate  (cytosol)
   Genes: WP_011743321.1

81. ATP:D-mannose 6-phosphotransferase (rxn15174_c0), EC 2.7.1.1, 2.7.1.2
   ATP + beta-D-Mannose -> H+ + ADP + D-mannose-6-phosphate  (cytosol)
   Genes: WP_011743321.1

82. ATP:alpha-D-glucose 6-phosphotransferase (rxn15249_c0), EC 2.7.1.1, 2.7.1.2
   ATP + ALPHA-D-GLUCOSE -> H+ + ADP + 6-O-phosphonato-alpha-D-glucopyranose  (cytosol)
   Genes: WP_011743321.1

83. ATP:D-glucosamine 6-phosphotransferase (rxn15284_c0), EC 2.7.1.1, 2.7.1.2
   ATP + beta-D-Glucosamine -> H+ + ADP + D-Glucosamine phosphate  (cytosol)
   Genes: WP_011743321.1

84. ATP:D-fructose 6-phosphotransferase (rxn15435_c0), EC 2.7.1.1, 2.7.1.2
   ATP + FRUCTOSE -> H+ + ADP + 6-O-phosphonato-beta-D-fructofuranose  (cytosol)
   Genes: WP_011743321.1

85. Ribulose Phosphate 3 Epimerase (rxn33862_c0), EC 5.1.3.1
   L-ribulose-5-phosphate <-> L-Xylulose 5-phosphate  (cytosol)
   Genes: WP_038444440.1